One subsystem of KBase model GCF_000177535.2, a genome-scale metabolic model of Corynebacterium resistens DSM 45100: 10 reactions.
The model file names no subsystems; reactions are grouped by the subsystem or pathway that their identifiers have in BiGG, VMH, KEGG or MetaCyc, so a group may be only a fragment of its pathway.

- ATP + heptosyl-heptosyl-kdo2-lipidA → ADP + 4 H+ + phospho-heptosyl-heptosyl-kdo2-lipidA in the cytosol. LPS heptose kinase I (LPS core synthesis), no gene assigned.
- ADP-L-glycero-D-manno-heptose + phospho-heptosyl-heptosyl-kdo2-lipidA → ADP + heptosyl-phospho-heptosyl-heptosyl-kdo2-lipidA in the cytosol. heptosyltransferase III (LPS core synthesis), no gene assigned.
- ATP + heptosyl-phospho-heptosyl-heptosyl-kdo2-lipidA → ADP + H+ + phospho-heptosyl-phospho-heptosyl-heptosyl-kdo2-lipidA in the cytosol. LPS heptose kinase II (LPS core synthesis), no gene assigned.
- CMP-KDO + phospho-heptosyl-phospho-heptosyl-heptosyl-kdo2-lipidA → CMP + H+ + kdo-phospho-heptosyl-phospho-heptosyl-heptosyl-kdo2-lipidA in the cytosol. 3-deoxy-D-manno-octulosonic acid transferase III (LPS core biosynthesis), no gene assigned.
- 4 H+ + dTDP-rhamnose + kdo-phospho-heptosyl-phospho-heptosyl-heptosyl-kdo2-lipidA → dTDP + inner core oligosaccharide lipid A in the cytosol. rhamnosyltransferase I (LPS core biosynthesis), no gene assigned.
- UDP-glucose + inner core oligosaccharide lipid A → UDP + 4 H+ + glucosyl-inner core oligosaccharide lipid A in the cytosol. glucosyltransferase I (LPS core synthesis), no gene assigned.
- UDP-glucose + glucosyl-inner core oligosaccharide lipid A → UDP + galactosyl-glucosyl-inner core oligosaccharide lipid A in the cytosol. galactosyltransferase I (LPS core synthesis), no gene assigned.
- UDP-glucose + galactosyl-glucosyl-inner core oligosaccharide lipid A → UDP + glucosyl-galactosyl-glucosyl-inner core oligosaccharide lipid A in the cytosol. glucosyltransferase II (LPS core synthesis), no gene assigned.
- UDP-glucose + glucosyl-galactosyl-glucosyl-inner core oligosaccharide lipid A → UDP + glucosyl-glucosyl-galactosyl-glucosyl-inner core oligosaccharide lipid A in the cytosol. glucosyltransferase III (LPS core synthesis), no gene assigned.
- ADP-L-glycero-D-manno-heptose + glucosyl-glucosyl-galactosyl-glucosyl-inner core oligosaccharide lipid A → ADP + core oligosaccharide lipid A in the cytosol. heptosyltransferase IV (LPS core synthesis), no gene assigned.

Subsystem: Lipopolysaccharide Biosynthesis / Recycling